One subsystem of AGORA2 Helicobacter pylori Hp A 6, a genome-scale metabolic model of Helicobacter pylori Hp A 6, version 2.01: 123 reactions and 107 genes.
Reactions are grouped by the subsystem they have in other AGORA2 strains.

reaction | equation | compartment | EC | gene rule | PMID
Demand for ATP, Cytosolic | ATP + H2O => ADP + H+ + phosphate | cytoplasm | - | - | -
DNA replication | => DNA replication | cytoplasm | - | DV51_RS05560 and unknown gene and DV51_RS06935 and DV51_RS09760 and (WP_001181962.1 or DV51_RS05025) and unknown gene and (WP_000601554.1 or DV51_RS02810) and DV51_RS04620 and unknown genes and DV51_RS06055 and unknown gene and DV51_RS10095 and (WP_000482469.1 or DV51_RS08810) and (WP_000681512.1 or DV51_RS07385 or DV51_RS03330 or WP_001884380.1 or DV51_RS07390) and unknown genes and (DV51_RS05980 or WP_001151025.1) and unknown genes and DV51_RS05020 and unknown genes | -
Protein biosynthesis | => Protein biosynthesis | cytoplasm | - | DV51_RS03115 and DV51_RS09130 and DV51_RS08310 and DV51_RS09045 and DV51_RS08815 and DV51_RS09160 and DV51_RS07285 and DV51_RS05265 and unknown genes and DV51_RS08785 and DV51_RS09080 and DV51_RS05790 and DV51_RS09865 and DV51_RS04980 and DV51_RS03370 and DV51_RS08535 and DV51_RS04190 and DV51_RS08540 and DV51_RS09075 and DV51_RS03705 and DV51_RS09100 and DV51_RS03355 and DV51_RS09150 and DV51_RS02505 and DV51_RS06335 and DV51_RS07330 and DV51_RS09120 and DV51_RS08515 and DV51_RS06620 and DV51_RS09105 and DV51_RS06870 and (WP_000561626.1 or DV51_RS06105) and DV51_RS09050 and DV51_RS09695 and DV51_RS08560 and DV51_RS08290 and DV51_RS08585 and DV51_RS03155 and DV51_RS08550 and DV51_RS04295 and DV51_RS04700 and DV51_RS09035 and DV51_RS02470 and DV51_RS08320 and DV51_RS09125 and DV51_RS05570 and DV51_RS09155 and DV51_RS03365 and DV51_RS08850 and DV51_RS04775 and DV51_RS04895 and DV51_RS03160 and DV51_RS09115 and DV51_RS09135 and DV51_RS09095 and DV51_RS08555 and DV51_RS07345 and DV51_RS07775 and DV51_RS09570 and DV51_RS05315 and DV51_RS09055 and DV51_RS09145 and DV51_RS04695 and DV51_RS05080 and DV51_RS0102330 and (WP_001223466.1 or DV51_RS08265) and DV51_RS08805 and DV51_RS0102325 and DV51_RS09110 and DV51_RS03630 and DV51_RS04195 and DV51_RS09085 and DV51_RS09090 and DV51_RS09140 and unknown gene and DV51_RS0102335 | -
RNA transcription | => RNA transcription | cytoplasm | - | unknown genes and DV51_RS08545 and (WP_001112495.1 or DV51_RS09700) and DV51_RS08295 and unknown genes and DV51_RS10035 and (WP_000725904.1 or DV51_RS03180) and DV51_RS09040 and (WP_001884252.1 or DV51_RS05810) and DV51_RS08545 and DV51_RS05685 | -
Boundary reactions, cytoplasm, leaves the system: 4-Hydroxy-benzyl alcohol; 5-deoxyribose; 5-Methylthio-D-ribose; S-Adenosyl-4-methylthio-2-oxobutanoate; Sodium; Biotin; 5-Deoxyadenosine; L-homocysteine; KDO(2)-lipid IV(A) with laurate.
Boundary reactions, cytoplasm, both ways: 4,5-dihydroxy-2,3-pentanedione; Produced biomass; Sulfur.
Boundary reactions, extracellular, both ways: 7-Aminoclonazepam; chenodeoxycholate; Acetate; Acetoacetate; Adenine; Adenosylcobalamin; 2-Oxoglutarate; L-alanine; L-alanyl-L-aspartate; L-alanyl-L-glutamine; L-alanyl-L-glutamate; L-alanylglycine; L-alanyl-L-histidine; L-alanyl-L-leucine; L-alanyl-L-threonine; 7-Amino Nitrozepam; L-arginine; L-asparagine; L-aspartate; Biotin; Butyrate; benzoate; Benzamide; calcium(2+); L-cysteinylglycine; Chloramphenicol; Cholate; Chloride; Carbon dioxide; Co2+; Cu2+; L-cysteine; Clonazepam; glycochenodeoxycholate; Fe2+; Fe3+; Folate; Fumarate; D-Galactose; glycocholate; D-glucose; D-gluconate; L-glutamine; L-glutamate; Glycine; Glycyl-L-asparagine; Glycyl-L-aspartate; glycine betaine; Glycerol; Gly-Cys; Glycyl-L-glutamine; Glycyl-L-glutamate; Glycylleucine; Glycyl-L-methionine; Glycylphenylalanine; Glycylproline; Glycyl-L-tyrosine; proton; Water; Hydrogen sulfide; L-histidine; Hypoxanthine; L-isoleucine; potassium; L-lactate; L-leucine; L-lysine; L-malate; D-Methionine; L-methionine; L-methionyl-L-alanine; L-methionine-R-sulfoxide; L-Methionine Sulfoxide; magnesium; Mn2+; Menaquinone 8; Sodium; Nicotinamide; Nitrosochloramphenicol; Ammonium; nickel; Nitrite; Nitrazepam, Benzalin, Neozepam; O2; L-phenylalanine; Protoheme; hydrogenphosphate; Pimelate; (R)-Pantothenate; Diphosphate; L-proline; Putrescine; Pyridoxine; Pyruvate; Riboflavin; L-serine; sulfate; Spermidine; Succinate; Taurine; taurocholate; taurochenodeoxycholate; Thiamin; Thymidine; Urea; L-valine; Zinc.

Genes: DV51_RS05560, DV51_RS06935, DV51_RS09760, WP_001181962.1, DV51_RS05025, WP_000601554.1, DV51_RS02810, DV51_RS04620, DV51_RS06055, DV51_RS10095, WP_000482469.1, DV51_RS08810, WP_000681512.1, DV51_RS07385, DV51_RS03330, WP_001884380.1, DV51_RS07390, DV51_RS05980, WP_001151025.1, DV51_RS05020, DV51_RS03115, DV51_RS09130, DV51_RS08310, DV51_RS09045, DV51_RS08815, DV51_RS09160, DV51_RS07285, DV51_RS05265, DV51_RS08785, DV51_RS09080, DV51_RS05790, DV51_RS09865, DV51_RS04980, DV51_RS03370, DV51_RS08535, DV51_RS04190, DV51_RS08540, DV51_RS09075, DV51_RS03705, DV51_RS09100, DV51_RS03355, DV51_RS09150, DV51_RS02505, DV51_RS06335, DV51_RS07330, DV51_RS09120, DV51_RS08515, DV51_RS06620, DV51_RS09105, DV51_RS06870, WP_000561626.1, DV51_RS06105, DV51_RS09050, DV51_RS09695, DV51_RS08560, DV51_RS08290, DV51_RS08585, DV51_RS03155, DV51_RS08550, DV51_RS04295, DV51_RS04700, DV51_RS09035, DV51_RS02470, DV51_RS08320, DV51_RS09125, DV51_RS05570, DV51_RS09155, DV51_RS03365, DV51_RS08850, DV51_RS04775, DV51_RS04895, DV51_RS03160, DV51_RS09115, DV51_RS09135, DV51_RS09095, DV51_RS08555, DV51_RS07345, DV51_RS07775, DV51_RS09570, DV51_RS05315, DV51_RS09055, DV51_RS09145, DV51_RS04695, DV51_RS05080, DV51_RS0102330, WP_001223466.1, DV51_RS08265, DV51_RS08805, DV51_RS0102325, DV51_RS09110, DV51_RS03630, DV51_RS04195, DV51_RS09085, DV51_RS09090, DV51_RS09140, DV51_RS0102335, DV51_RS08545, WP_001112495.1, DV51_RS09700, DV51_RS08295, DV51_RS10035, WP_000725904.1, DV51_RS03180, DV51_RS09040, WP_001884252.1, DV51_RS05810, DV51_RS05685

Subsystem: Exchange/demand reaction